urate conversion to allantoin I in an organism or community that the file does not name
Subsystem of Mergem of  translated to metanetx (mergem v1.1.0) (natJimenez/eukaryo_methods), a genome-scale metabolic model of an organism or community that the file does not name. It holds 3 reactions and 3 genes.

1. urate hydroxylase
   urate + oxygen + H2O -> (S)-5-hydroxyisourate + hydrogen peroxide  (cytosol)
   Genes: gp_EGV__NINE____EIGHT____SIX____ONE____THREE______FOUR____SIX______ONE__

2. 5-hydroxyisourate hydrolase
   (S)-5-hydroxyisourate + H2O -> (S)-2-oxo-4-hydroxy-4-carboxy-5-ureidoimidazoline + H+  (cytosol)
   Genes: gp_EGW__ZERO____SEVEN____SEVEN____FOUR____FIVE______FOUR____SIX______ONE__

3. 5-hydroxy-2-oxo-4-ureido-2,5-dihydro-1H imidazole-5-carboxylate decarboxylase
   H+ + (S)-2-oxo-4-hydroxy-4-carboxy-5-ureidoimidazoline -> (S)-(+)-allantoin + CO2  (cytosol)
   Genes: gp_EGV__NINE____THREE____THREE____SIX____EIGHT______FOUR____SIX______ONE__

Genes: gp_EGW__ZERO____SEVEN____SEVEN____FOUR____FIVE______FOUR____SIX______ONE__, gp_EGV__NINE____THREE____THREE____SIX____EIGHT______FOUR____SIX______ONE__, gp_EGV__NINE____EIGHT____SIX____ONE____THREE______FOUR____SIX______ONE__